Fatty acid biosynthesis in Anaerostipes hadrus
Subsystem of 245018.3 (emmamglass/ProbioticsAndWomensHealth), a genome-scale metabolic model of Anaerostipes hadrus. It holds 37 reactions and 16 genes.
The model file names no subsystems; reactions are grouped by the subsystem or pathway that their identifiers have in BiGG, VMH, KEGG or MetaCyc, so a group may be only a fragment of its pathway.
Identifiers like bprl:CL2_06930 are KEGG genes, often of other species, which seem to stand in for this genome's matching genes.

1. (3R)-3-Hydroxypalmitoyl-[acyl-carrier-protein]:NADP+ oxidoreductase (rxn31257_c), EC 1.1.1.100, 2.3.1.85, 2.3.1.86
   R-3-hydroxypalmitoyl-acyl-carrierprotein- + NADP + 2 H+ <=> 3-oxohexadecanoyl-acp + NADPH  (cytosol)
   Genes: bprl:CL2_06930 or bprl:CL2_05900

2. 3-oxoacyl-[acyl-carrier-protein] synthase (rxn31276_c), EC 2.3.1.179, 2.3.1.180, 2.3.1.41
   Myristoyl-ACP + Malonyl-acyl-carrierprotein- <=> CO2 + 3-oxohexadecanoyl-acp + ACP  (cytosol)
   Genes: bprl:CL2_05910

3. FabD (rxn30156_c), EC 2.3.1.39, 2.3.1.85, 2.3.1.86
   Malonyl-CoA + ACP + H+ <=> Malonyl-acyl-carrierprotein- + CoA  (cytosol)
   Genes: bprl:CL2_05890

4. 3-oxo-hexanoyl-[acyl-carrier protein] synthase (rxn38482_c), EC 2.3.1.179, 2.3.1.180, 2.3.1.41
   Butyryl-ACP + Malonyl-acyl-carrierprotein- <=> CO2 + 3-Oxohexanoyl-[acp] + ACP  (cytosol)
   Genes: bprl:CL2_05910

5. 3-Hydroxyhexanoyl-[Acyl-Carrier Protein] Reductase (rxn38484_c), EC 1.1.1.100, 2.3.1.85, 2.3.1.86
   D-3-Hydroxyhexanoyl-[acp] + NADP <=> 3-Oxohexanoyl-[acp] + NADPH  (cytosol)
   Genes: bprl:CL2_06930 or bprl:CL2_05900

6. 3-oxo-decanoyl-[acyl-carrier protein] synthase (rxn38486_c), EC 2.3.1.179, 2.3.1.180, 2.3.1.41
   Octanoyl-ACP + Malonyl-acyl-carrierprotein- <=> CO2 + 3-oxodecanoyl-acp + ACP  (cytosol)
   Genes: bprl:CL2_05910

7. (3R)-3-Hydroxydecanoyl-[acyl-carrier-protein]:NADP+ oxidoreductase (rxn31255_c), EC 1.1.1.100, 2.3.1.85, 2.3.1.86
   (R)-3-Hydroxydecanoyl-[acyl-carrier protein] + NADP <=> 3-oxodecanoyl-acp + NADPH + H+  (cytosol)
   Genes: bprl:CL2_06930 or bprl:CL2_05900

8. Beta-Ketoacyl-Acp Synthetase (rxn38490_c), EC 2.3.1.179, 2.3.1.180, 2.3.1.41
   Dodecanoyl-ACP + Malonyl-acyl-carrierprotein- <=> CO2 + 3-oxotetradecanoyl-acp + ACP  (cytosol)
   Genes: bprl:CL2_05910

9. 3-Oxo-Meristoyl-[Acyl-Carrier Protein] Reductase (rxn38492_c), EC 1.1.1.100, 2.3.1.85, 2.3.1.86
   HMA + NADP <=> 3-oxotetradecanoyl-acp + NADPH  (cytosol)
   Genes: bprl:CL2_06930 or bprl:CL2_05900

10. 3-oxo-octanoyl-[acyl-carrier protein] synthase (rxn38485_c), EC 2.3.1.179, 2.3.1.180, 2.3.1.41
   H+ + Hexanoyl-ACP + Malonyl-acyl-carrierprotein- <=> CO2 + 3-oxooctanoyl-acp + ACP  (cytosol)
   Genes: bprl:CL2_05910

11. (3R)-3-Hydroxyoctanoyl-[acyl-carrier-protein]:NADP+ oxidoreductase (rxn31256_c), EC 1.1.1.100, 2.3.1.85, 2.3.1.86
   (R)-3-Hydroxyoctanoyl-[acyl-carrier protein] + NADP <=> 3-oxooctanoyl-acp + NADPH + H+  (cytosol)
   Genes: bprl:CL2_06930 or bprl:CL2_05900

12. Acetoacetyl-[Acyl-Carrier Protein] Synthase (rxn37965_c), EC 2.3.1.179, 2.3.1.180, 2.3.1.41
   Acetyl-ACP + Malonyl-acyl-carrierprotein- <=> CO2 + Acetoacetyl-ACP + ACP  (cytosol)
   Genes: bprl:CL2_05910

13. (3R)-3-Hydroxybutanoyl-[acyl-carrier protein]:NADP+ oxidoreductase (rxn31254_c), EC 1.1.1.100, 2.3.1.85, 2.3.1.86
   (R)-3-Hydroxybutanoyl-[acyl-carrier protein] + NADP <=> Acetoacetyl-ACP + NADPH  (cytosol)
   Genes: bprl:CL2_06930 or bprl:CL2_05900

14. 3-oxo-dodecanoyl-[acyl-carrier protein] synthase (rxn38487_c), EC 2.3.1.179, 2.3.1.180, 2.3.1.41
   Decanoyl-ACP + Malonyl-acyl-carrierprotein- <=> CO2 + 3-oxododecanoyl-acp + ACP  (cytosol)
   Genes: bprl:CL2_05910

15. 3-Oxo-Dodecanoyl-[Acyl-Carrier Protein] Reductase (rxn38489_c), EC 1.1.1.100, 2.3.1.85, 2.3.1.86
   D-3-Hydroxydodecanoyl-[acp] + NADP <=> 3-oxododecanoyl-acp + NADPH  (cytosol)
   Genes: bprl:CL2_06930 or bprl:CL2_05900

16. 3-Oxoacyl-[Acyl-Carrier-Protein] Synthase Homolog (rxn30096_c), EC 2.3.1.-, 2.3.1.179, 2.3.1.41
   H+ + hexadecanoyl-acp + Malonyl-acyl-carrierprotein- <=> 3-Oxostearoyl-[acp] + CO2 + ACP  (cytosol)
   Genes: bprl:CL2_05910

17. Fatty-Acyl-Acp Hydrolase (N-C8:0) (rxn34727_c), EC 3.1.2.-, 3.1.2.14
   H2O + Octanoyl-ACP <=> octanoate + H+ + ACP  (cytosol)
   Genes: bprl:CL2_10690

18. Fatty-Acyl-Acp Hydrolase (N-C10:0) (rxn34719_c), EC 3.1.2.-, 3.1.2.14
   H2O + Decanoyl-ACP <=> Decanoate + H+ + ACP  (cytosol)
   Genes: bprl:CL2_10690

19. 3.1.2.21-RXN (rxn37968_c), EC 3.1.2.14
   H2O + Dodecanoyl-ACP <=> ddca + H+ + ACP  (cytosol)
   Genes: bprl:CL2_10690

20. Acetyl-Coa Acp Transacylase (rxn30336_c), EC 2.3.1.179, 2.3.1.180, 2.3.1.38
   Acetyl-CoA + ACP <=> CoA + Acetyl-ACP  (cytosol)

21. ACCOACr (rxn38011_c), EC 6.4.1.2
   ATP + Acetyl-CoA + H2CO3 => ADP + Phosphate + H+ + Malonyl-CoA  (cytosol)
   Genes: lte:JMUB4039_0614 or bprl:CL2_05960 or bprl:CL2_05950 or bprl:CL2_05920 or bprl:CL2_28560 or bprl:CL2_05940

22. Fatty-Acid Synthase (rxn31323_c), EC 2.3.1.85, 2.3.1.86, 4.2.1.58
   (R)-3-Hydroxyoctanoyl-[acyl-carrier protein] <=> (2E)-Octenoyl-[acp] + H2O  (cytosol)
   Genes: bprl:CL2_05930

23. Trans Oct-2-Enoyl-[Acp] Reductase (rxn25746_c), EC 1.3.1.9, 2.3.1.86
   Octanoyl-ACP + NAD <=> NADH + H+ + (2E)-Octenoyl-[acp]  (cytosol)
   Genes: bprl:CL2_10840 or cls:CXIVA_03570

24. Fatty-Acid Synthase (rxn31322_c), EC 2.3.1.85, 2.3.1.86, 4.2.1.58
   D-3-Hydroxyhexanoyl-[acp] <=> (2E)-Hexenoyl-[acp] + H2O  (cytosol)
   Genes: bprl:CL2_05930

25. Trans Hex-2-Enoyl-[Acp]-Reductase (rxn25745_c), EC 1.3.1.9, 2.3.1.86
   Hexanoyl-ACP + NAD <=> NADH + H+ + (2E)-Hexenoyl-[acp]  (cytosol)
   Genes: bprl:CL2_10840 or cls:CXIVA_03570

26. Fatty-Acid Synthase (rxn31324_c), EC 2.3.1.85, 2.3.1.86, 4.2.1.58
   (R)-3-Hydroxydecanoyl-[acyl-carrier protein] <=> (2E)-Decenoyl-[acp] + H2O + H+  (cytosol)
   Genes: bprl:CL2_05930

27. 2enoyl-acp reductase (c10:0) (rxn31272_c), EC 1.3.1.9, 2.3.1.86
   Decanoyl-ACP + NAD <=> NADH + 2 H+ + (2E)-Decenoyl-[acp]  (cytosol)
   Genes: bprl:CL2_10840 or cls:CXIVA_03570

28. decenoyl-[acyl-carrier-protein] delta2-trans-delta3-cis-isomerase (rxn07455_c), EC 5.3.3.14
   (2E)-Decenoyl-[acp] <=> cis-3-Decenoyl-[acyl-carrier protein]  (cytosol)
   Genes: fmo:C4N19_04935

29. Crotonoyl-[Acyl-Carrier-Protein] Hydratase (rxn31321_c), EC 4.2.1.58
   (R)-3-Hydroxybutanoyl-[acyl-carrier protein] <=> But-2-enoyl-[acyl-carrier protein] + H2O  (cytosol)
   Genes: bprl:CL2_05930

30. 2enoyl-acp reductase (c4:0) (rxn31253_c), EC 1.3.1.9, 2.3.1.86
   Butyryl-ACP + NAD <=> NADH + 2 H+ + But-2-enoyl-[acyl-carrier protein]  (cytosol)
   Genes: bprl:CL2_10840 or cls:CXIVA_03570

31. Fatty-Acid Synthase (rxn31325_c), EC 2.3.1.85, 2.3.1.86, 4.2.1.58
   D-3-Hydroxydodecanoyl-[acp] <=> (2E)-Dodecenoyl-[acp] + H2O  (cytosol)
   Genes: bprl:CL2_05930

32. Trans Dodec-2-Enoyl-[Acp] Reductase (rxn25749_c), EC 1.3.1.9, 2.3.1.86
   Dodecanoyl-ACP + NAD <=> NADH + 2 H+ + (2E)-Dodecenoyl-[acp]  (cytosol)
   Genes: bprl:CL2_10840 or cls:CXIVA_03570

33. Fatty-Acid Synthase (rxn31326_c), EC 2.3.1.85, 2.3.1.86, 4.2.1.59
   HMA <=> (2E)-Tetradecenoyl-[acp] + H2O  (cytosol)
   Genes: bprl:CL2_05930

34. C-acyltransferase(decarboxylating, oxoacyl- and enoyl-reducing) (rxn31275_c), EC 1.3.1.9, 2.3.1.86
   Myristoyl-ACP + NAD <=> NADH + 2 H+ + (2E)-Tetradecenoyl-[acp]  (cytosol)
   Genes: bprl:CL2_10840 or cls:CXIVA_03570

35. Fatty-Acid Synthase (rxn31327_c), EC 2.3.1.85, 2.3.1.86, 4.2.1.61
   2 H+ + R-3-hydroxypalmitoyl-acyl-carrierprotein- <=> (2E)-Hexadecenoyl-[acp] + H2O  (cytosol)
   Genes: bprl:CL2_05930

36. 2enoyl-acp reductase (c16:0) (rxn31277_c), EC 1.3.1.9, 2.3.1.86
   hexadecanoyl-acp + NAD <=> NADH + H+ + (2E)-Hexadecenoyl-[acp]  (cytosol)
   Genes: bprl:CL2_10840 or cls:CXIVA_03570

37. Acyl-Coenzyme A Ligase (rxn37337_c), EC 6.2.1.3
   ATP + CoA + Palmitate => PPi + AMP + H+ + Palmitoyl-CoA  (cytosol)
   Genes: bgm:CAL15_20670

Genes: bprl:CL2_06930, bprl:CL2_05900, bprl:CL2_05890, lte:JMUB4039_0614, bprl:CL2_05960, bprl:CL2_05950, bprl:CL2_05920, bprl:CL2_28560, bprl:CL2_05940, bprl:CL2_05930, bgm:CAL15_20670, bprl:CL2_10840, cls:CXIVA_03570, bprl:CL2_05910, fmo:C4N19_04935, bprl:CL2_10690